HT29_Zielinski_2017_core (PhysiCelldFBA/dfba_sbml_models): genome-scale metabolic model of Homo sapiens
File HT29_Zielinski_2017_core.sbml in the GitHub repository PhysiCelldFBA/dfba_sbml_models.

The model has 382 reactions, 360 metabolites and 414 genes. Metabolites by compartment: cytosol 186, mitochondrion 89, extracellular space 34, endoplasmic reticulum 29, peroxisome 21, t 1.
The model file names no subsystems; reactions are grouped by the subsystem or pathway that their identifiers have in BiGG, VMH, KEGG or MetaCyc, so a group may be only a fragment of its pathway.

Subsystems (reactions, genes):
- Transport, extracellular: 38, 52
- Exchange and demand reactions: 35, 0
- Transport, Mitochondrial: 27, 22
- Valine, leucine, and isoleucine metabolism: 21, 22
- Reactions with no subsystem: 21, 15
- Nucleotide Salvage Pathway: 17, 14
- Cholesterol metabolism: 15, 14
- Purine and Pyrimidine Biosynthesis: 14, 12
- Tryptophan metabolism: 12, 13
- Transport, Peroxisomal: 12, 0
- Glycerophospholipid metabolism: 12, 15
- Glycolysis / Gluconeogenesis: 12, 41
- Transport, Endoplasmic Reticular: 11, 0
- Citric Acid Cycle: 10, 18
- Urea cycle/amino group metabolism: 8, 6
- Pentose phosphate pathway: 8, 9
- Transport: 7, 16
- Lysine metabolism: 6, 7
- Steroid biosynthesis: 6, 7
- Sphingolipid metabolism: 5, 5
- Alanine and Aspartate Metabolism: 5, 6
- R Group Synthesis: 5, 0
- Folate Metabolism: 5, 6
- Oxidative Phosphorylation: 5, 56
- Tyrosine metabolism: 4, 4
- Triacylglycerol Synthesis: 4, 11
- Arginine and proline metabolism: 4, 4
- Glutamate metabolism: 4, 6
- Fatty acid elongation: 4, 2
- Glycine, serine and threonine metabolism: 4, 5
- Glycine and Serine Metabolism: 4, 5
- Starch and sucrose metabolism: 3, 5
- Tetrahydrobiopterin: 2, 2
- Fatty acid oxidation: 2, 3
- Anaplerotic Reactions: 2, 2
- Pyruvate metabolism: 2, 3
- Nucleotides: 2, 2
- Transport, mitochondria: 2, 0
- Exchange/demand reaction: 1, 0
- Propanoate metabolism: 1, 1
- Membrane Lipid Metabolism: 1, 2
- IMP Biosynthesis: 1, 1
- Fatty Acid Metabolism: 1, 1
- Cofactor and Prosthetic Group Biosynthesis: 1, 1
- Pyrimidine Biosynthesis: 1, 1
- Fatty acid synthesis: 1, 4
- Fatty acid activation: 1, 1
- Methane metabolism: 1, 1
- Proline Metabolism: 1, 0
- Galactose metabolism: 1, 1
- Nitrogen metabolism: 1, 9
- Cell Envelope Biosynthesis: 1, 2
- Inositol phosphate metabolism: 1, 1
- Alternate Carbon Metabolism: 1, 2
- Tyr, Phe, Trp Biosynthesis: 1, 1
- Transport, Glycosomal: 1, 0
- Purine synthesis: 1, 1
- Histidine metabolism: 1, 3
- Tyrosine, Tryptophan, and Phenylalanine Metabolism: 1, 1
- Biomass and maintenance functions: 1, 0

Biomass reaction biomass_reaction: 0.587929 L-Alanine [cytosol] + 0.38028 L-Arginine [cytosol] + 0.323313 L-Asparagine [cytosol] + 0.261396 L-Aspartate [cytosol] + 35 ATP [cytosol] + 0.000619516 cardiolipin (homo sapiens) [cytosol] + 0.0331816 CTP [cytosol] + 0.00102433 diacylglycerol (homo sapiens) [cytosol] + 0.0218362 dATP [cytosol] + 0.0146544 dCTP [cytosol] + 0.0146222 dGTP [cytosol] + 0.0218194 dTTP [cytosol] + 0.319051 L-Glutamine [cytosol] + 0.387401 L-Glutamate [cytosol] + 0.504294 Glycine [cytosol] + 0.0342176 glycogen, structure 2 (glycogenin-1,6-{7[1,4-Glc], 4[1,4-Glc]}) [cytosol] + 0.0555423 GTP [cytosol] + 35 H2O [cytosol] + 0.00823029 Hexadecanoate (n-C16:0) [cytosol] + 0.00329026 Hexadecenoate (n-C16:1) [cytosol] + 0.319813 L-Isoleucine [cytosol] + 0.548692 L-Leucine [cytosol] + 0.00245159 lysophosphatidylcholine (homo sapiens) [cytosol] + 0.552717 L-Lysine [cytosol] + 0.00144484 monoacylglycerol 2 (homo sapiens) [cytosol] + 0.00492322 octadecanoate (n-C18:0) [cytosol] + 0.0278723 octadecenoate (n-C18:1) [cytosol] + 0.0105638 phosphatidic acid (homo sapiens) [cytosol] + 0.00497783 phosphatidylinositol (homo sapiens) [cytosol] + 0.0227048 Phosphatidylcholine (homo sapiens) [cytosol] + 0.018073 phosphatidylethanolamine (homo sapiens) [cytosol] + 0.170743 L-Phenylalanine [cytosol] + 0.00675678 phosphatidylserine (homo sapiens) [cytosol] + 0.385852 L-Serine [cytosol] + 0.0101378 sphingomyelin (homo sapiens) [cytosol] + 0.378004 L-Threonine [cytosol] + 0.0398475 L-Tryptophan [cytosol] + 0.150141 L-Tyrosine [cytosol] + 0.0628425 UTP [cytosol] + 0.385554 L-Valine [cytosol] + 0.23785 L-Proline [mitochondrion] + 0.0289636 Cholesterol [endoplasmic reticulum] + 0.0247276 cholesterol ester [endoplasmic reticulum] => 35 ADP [cytosol] + 35 H+ [cytosol] + 35 Phosphate [cytosol]